One subsystem of Model Exported from COBRA Toolbox (emilpaulitz/PCM), a genome-scale metabolic model of an organism or community that the file does not name: 4 reactions and 2 genes.

- Adenosine 5-triphosphate + Homoserine + 0.216762 prot_G00470 -> Adenosine 5-diphosphate + H+, proton + O-Phosphohomoserine in the chloroplast. H-Ser kinase (EC 2.7.1.39), encoded by ATShahdara_2G16920.
- 5-Methyltetrahydropteroyltri-L-glutamate + Homocysteine + 35.1426 prot_G01260 -> L-Methionine + Tetrahydropteroyltri-L-glutamate in the chloroplast. 5-Methyltetrahydropteroyltri-L-glutamate:L-homocysteine S-methyltransferase (EC 2.1.1.14), encoded by ATShahdara_5G28470.
- Dehydroalanine + 0.447731 prot_standard -> 2-Iminopropanoate in the chloroplast. R11100 (EC 4.1.99.1, 4.1.99.2, 4.3.1.17, 4.3.3.8), no gene assigned. Evidence and GPR from Uniprot or BRENDA
- H2O, water + 2-Iminopropanoate + 0.447731 prot_standard -> Pyruvate + Ammonia in the chloroplast. 2-iminopropanoate aminohydrolase (EC 3.5.99.10, 4.1.99.1, 4.1.99.2, 4.3.1.17), no gene assigned. Evidence and GPR from Uniprot or BRENDA

Subsystem: MetaCyc:L-methionine biosynthesis II